Path2Models BMID000000142139: Biosynthesis of vancomycin group antibiotics
Organism: Cronobacter sakazakii SP291
1 reaction and 1 gene.
The model assigns no subsystems; reactions are grouped by the KEGG pathway of their KEGG reaction, so a group may be only a fragment of its pathway. Arrows are two-way because the pipeline did not curate directions.

- H2O + dTDP-4-dehydro-6-deoxy-alpha-D-glucose <=> dTDP-alpha-D-glucose in the intracellular. dTDPglucose 4,6-hydro-lyase (EC 4.2.1.46), encoded by CSSP291_05605.